One subsystem of output_pathwaytools_ec042 (PaulineGHG/aucomana), a genome-scale metabolic model of an organism or community that the file does not name: 3 reactions and 3 genes.

reaction | equation | compartment | EC | gene rule | PMID
bifunctional purine biosynthesis protein [includes phosphoribosylaminoimidazolecarboxamide formyltransferase; IMP cyclohydrolase] | IMP + H2O <=> 5-formamido-1-(5-phospho-D-ribosyl)-imidazole-4-carboxamide | cytosol | - | EC042_4373 | -
phosphoribosylaminoimidazole-succinocarboxamide synthase | ATP + L-aspartate + 5-amino-1-(5-phospho-D-ribosyl)imidazole-4-carboxylate => H+ + ADP + phosphate + 5'-phosphoribosyl-4-(N-succinocarboxamide)-5-aminoimidazole | cytosol | - | EC042_2677 | -
adenylosuccinate lyase | 5'-phosphoribosyl-4-(N-succinocarboxamide)-5-aminoimidazole <=> 5-amino-1-(5-phospho-D-ribosyl)imidazole-4-carboxamide + fumarate | cytosol | - | EC042_1202 | -

Subsystem: inosine-5'-phosphate biosynthesis III